Path2Models BMID000000140743: Galactose metabolism
Organism: Cellulomonas flavigena (strain ATCC 482 / DSM 20109 / NCIB 8073 / NRS 134)
26 reactions and 23 genes.
The model assigns no subsystems; reactions are grouped by the KEGG pathway of their KEGG reaction, so a group may be only a fragment of its pathway. Arrows are two-way because the pipeline did not curate directions.

1. alpha-D-Glucose 1-phosphate 1,6-phosphomutase, EC 5.4.2.10, 5.4.2.2, 5.4.2.5, 5.4.2.6, 5.4.2.8
   alpha-D-glucose 6-phosphate(2-) <-> alpha-D-glucose 1-phosphate(2-)  (intracellular)
   Genes: Cfla_3191 or MetaCyc_GHDJ_3245_MONOMER
   KEGG R00959

2. UTP:alpha-D-glucose-1-phosphate uridylyltransferase, EC 2.7.7.9
   H(+) + diphosphate(3-) + UDP-D-glucose(2-) <-> H(+) + UTP (3-) + alpha-D-glucose 1-phosphate(2-)  (intracellular)
   Genes: Cfla_0840 or MetaCyc_GHDJ_851_MONOMER
   KEGG R00289

3. UDP-glucose:alpha-D-galactose-1-phosphate uridylyltransferase, EC 2.7.7.12
   alpha-D-galactose 1-phosphate(2-) + UDP-D-glucose(2-) <-> alpha-D-glucose 1-phosphate(2-) + UDP-alpha-D-galactose  (intracellular)
   Genes: Cfla_2489 or MetaCyc_GHDJ_2531_MONOMER
   KEGG R00955

4. UDP-glucose 4-epimerase, EC 5.1.3.2
   UDP-D-glucose(2-) <-> UDP-alpha-D-galactose  (intracellular)
   Genes: Cfla_2895 or Cfla_3599 or MetaCyc_GHDJ_2942_MONOMER or MetaCyc_GHDJ_770_MONOMER
   KEGG R00291

5. UTP:alpha-D-galactose-1-phosphate uridylyltransferase, EC 2.7.7.10
   H(+) + diphosphate(3-) + UDP-alpha-D-galactose <-> H(+) + UTP (3-) + alpha-D-galactose 1-phosphate(2-)  (intracellular)
   Genes: Cfla_2489
   KEGG R00502

6. ATP:D-galactose 1-phosphotransferase, EC 2.7.1.6
   H(+) + alpha-D-galactose 1-phosphate(2-) + ADP <-> ATP + D-galactopyranose  (intracellular)
   Genes: Cfla_2490
   KEGG R01092

7. R03634, EC 3.2.1.22
   raffinose + D-galactopyranose <-> stachyose + H2O  (intracellular)
   Genes: Cfla_1094
   KEGG R03634, R06152

8. Stachyose fructohydrolase, EC 3.2.1.26
   stachyose + H2O <-> beta-D-fructofuranose + manninotriose  (intracellular)
   Genes: Cfla_3170
   KEGG R03635, R06101

9. R05549, EC 3.2.1.22
   melibiose + D-galactopyranose <-> manninotriose + H2O  (intracellular)
   Genes: Cfla_1094
   KEGG R05549, R06096

10. sucrose glucohydrolase, EC 3.2.1.10, 3.2.1.20, 3.2.1.26, 3.2.1.48
   sucrose + H2O <-> beta-D-fructofuranose + D-glucopyranose  (intracellular)
   Genes: Cfla_2176 or Cfla_1154
   KEGG R00801, R06087

11. Raffinose fructohydrolase, EC 3.2.1.26
   H2O + raffinose <-> melibiose + beta-D-fructofuranose  (intracellular)
   Genes: Cfla_3170
   KEGG R02410, R06100

12. melibiose galactohydrolase, EC 3.2.1.20, 3.2.1.22
   melibiose + H2O <-> D-glucopyranose + D-galactopyranose  (intracellular)
   Genes: Cfla_1094
   KEGG R01101, R06091

13. Raffinose galactohydrolase, EC 3.2.1.22
   H2O + raffinose <-> sucrose + D-galactopyranose  (intracellular)
   Genes: Cfla_1094
   KEGG R01103, R06070

14. Galactosylglycerol galactohydrolase, EC 3.2.1.22
   H2O + 3-beta-D-galactosyl-sn-glycerol <-> alditol + D-galactopyranose  (intracellular)
   Genes: Cfla_1094
   KEGG R01104

15. Epimelibiose galactohydrolase, EC 3.2.1.22
   H2O + Epimelibiose <-> D-mannopyranose + D-galactopyranose  (intracellular)
   Genes: Cfla_1094
   KEGG R01329, R06142

16. Melibiitol galactohydrolase, EC 3.2.1.22
   H2O + 1-O-β-D-glucopyranosyl-D-mannitol <-> D-glucitol + D-galactopyranose  (intracellular)
   Genes: Cfla_1094
   KEGG R02926

17. 3-O-alpha-D-Galactosyl-1D-myo-inositol galactohydrolase, EC 3.2.1.22
   H2O + alpha-D-galactosyl-(1->3)-1D-myo-inositol <-> myo-inositol + D-galactopyranose  (intracellular)
   Genes: Cfla_1094
   KEGG R01194, R06093

18. Galactan galactohydrolase, EC 3.2.1.23
   H2O + galactan <-> galactan + D-galactopyranose  (intracellular)
   Genes: Cfla_2995 or Cfla_3022
   KEGG R01105, R06202

19. UTP:D-Tagatose 6-phosphate 1-phosphotransferase, EC 2.7.1.11
   2 H(+) + D-tagatose 1,6-bisphosphate + UDP <-> UTP (3-) + D-tagatofuranose 6-phosphate(2-)  (intracellular)
   Genes: Cfla_1961 or Cfla_3475
   KEGG R03238

20. ATP:D-tagatose-6-phosphate 1-phosphotransferase, EC 2.7.1.11, 2.7.1.144, 2.7.1.145, 2.7.1.56
   H(+) + D-tagatose 1,6-bisphosphate + ADP <-> ATP + D-tagatofuranose 6-phosphate(2-)  (intracellular)
   Genes: Cfla_1961 or Cfla_3475
   KEGG R03236

21. CTP:D-Tagatose 6-phosphate 1-phosphotransferase, EC 2.7.1.11
   2 H(+) + D-tagatose 1,6-bisphosphate + CDP <-> CTP(3-) + D-tagatofuranose 6-phosphate(2-)  (intracellular)
   Genes: Cfla_1961 or Cfla_3475
   KEGG R03237

22. ITP:D-Tagatose 6-phosphate 1-phosphotransferase, EC 2.7.1.11
   2 H(+) + D-tagatose 1,6-bisphosphate + IDP <-> ITP(3-) + D-tagatofuranose 6-phosphate(2-)  (intracellular)
   Genes: Cfla_1961 or Cfla_3475
   KEGG R03239

23. UDP-D-galactopyranose furanomutase, EC 5.4.99.9
   UDP-alpha-D-galactose <-> UDP-alpha-D-galactofuranose  (intracellular)
   KEGG R00505

24. ATP:alpha-D-glucose 6-phosphotransferase, EC 2.7.1.1, 2.7.1.2
   H(+) + alpha-D-glucose 6-phosphate(2-) + ADP <-> ATP + alpha-D-glucose  (intracellular)
   Genes: Cfla_2069 or Cfla_2123 or Cfla_2621
   KEGG R01786

25. alpha-D-Glucose 6-phosphate phosphohydrolase, EC 3.1.3.9
   H2O + alpha-D-glucose 6-phosphate(2-) <-> phosphate + alpha-D-glucose  (intracellular)
   Genes: Cfla_2069 or Cfla_2123 or Cfla_2621
   KEGG R01788

26. N-acetyl-D-galactosamine 6-phosphate amidohydrolase, EC 3.5.1.25
   H2O + N-acetyl-D-galactosamine 6-phosphate <-> acetate + D-galactosamine 6-phosphate  (intracellular)
   Genes: MetaCyc_GHDJ_1096_MONOMER
   KEGG R05168

Genes: Cfla_3191, MetaCyc_GHDJ_3245_MONOMER, Cfla_2069, Cfla_2123, Cfla_2621, Cfla_0840, MetaCyc_GHDJ_851_MONOMER, Cfla_1094, Cfla_1961, Cfla_3475, Cfla_3170, Cfla_2176, Cfla_1154, Cfla_2895, Cfla_3599, MetaCyc_GHDJ_2942_MONOMER, MetaCyc_GHDJ_770_MONOMER, Cfla_2489, MetaCyc_GHDJ_2531_MONOMER, Cfla_2490, Cfla_2995, Cfla_3022, MetaCyc_GHDJ_1096_MONOMER